Lactobacillus iners LEAF 2052A-d (Tjmoutinho/Lactobacillus): D-Glutamine and D-glutamate metabolism
Organism: Lactobacillus iners
3 reactions and 2 genes.
The model file names no subsystems; reactions are grouped by the subsystem or pathway that their identifiers have in BiGG, VMH, KEGG or MetaCyc, so a group may be only a fragment of its pathway.

- L-Glutamate <-> D-Glutamate in the cytosol. glutamate racemase (EC 5.1.1.3), encoded by 879302_._3_._peg_._518.
- ATP + D-Glutamate + UDP-N-acetylmuramoyl-L-alanine -> ADP + Phosphate + H+ + UDP-N-acetylmuramoyl-L-alanyl-D-glutamate in the cytosol. UDP-N-acetylmuramoyl-L-alanine:D-glutamate ligase(ADP-forming) (EC 6.3.2.9), encoded by 879302_._3_._peg_._44.
- ATP + L-Alanine + UDP-MurNAc -> ADP + Phosphate + H+ + UDP-N-acetylmuramoyl-L-alanine in the cytosol. UDP-N-acetylmuramate:L-alanine ligase (ADP-forming) (EC 6.3.2.8), no gene assigned.